Metabolic pathways - Trueperella bernardiae (part 3 of 4)
KEGG pathway tber01100
Organism: Trueperella bernardiae (Prokaryotes > Bacteria > Actinomycetota > Trueperella)
Genes are placed on KEGG's reference pathway by orthology. The organism may not use every step.
Only part of this genome's gene assignments is listed here.

Molybdenum cofactor biosynthesis, GTP => molybdenum cofactor (module M00880, partly present):
5) Adenylated molybdopterin <=> Molybdoenzyme molybdenum cofactor. Reaction R09735.

Galactose degradation, Leloir pathway, galactose => alpha-D-glucose-1P (module M00632, partly present):
1) D-Galactose <=> alpha-D-Galactose (R10619, EC 5.1.3.3). Catalysed by aldose 1-epimerase: QPC17_05260.
2) alpha-D-Galactose <=> alpha-D-Galactose 1-phosphate. Reaction R01092.
3) alpha-D-Galactose 1-phosphate + UDP-glucose <=> UDP-alpha-D-galactose + D-Glucose 1-phosphate. Reaction R00955.
4) UDP-alpha-D-galactose <=> UDP-glucose. UDP-glucose <=> UDP-alpha-D-galactose (R00291, EC 5.1.3.2). Catalysed by UDP-glucose 4-epimerase: galE (QPC17_04945).

Arginine biosynthesis, ornithine => arginine (module M00844, partly present):
1) Carbamoyl phosphate + L-Ornithine <=> L-Citrulline. Carbamoyl phosphate + L-Ornithine <=> Orthophosphate + L-Citrulline (R01398, EC 2.1.3.3). Catalysed by ornithine carbamoyltransferase: argF (QPC17_04950).
2) L-Citrulline + L-Aspartate <=> N-(L-Arginino)succinate. Reaction R01954.
3) N-(L-Arginino)succinate <=> L-Arginine + Fumarate. N-(L-Arginino)succinate <=> Fumarate + L-Arginine (R01086, EC 4.3.2.1). Catalysed by argininosuccinate lyase: argH (QPC17_04940).

Glycogen degradation, glycogen => glucose-6P (module M00855, partly present):
1) Starch <=> D-Glucose 1-phosphate. Starch + Orthophosphate <=> Amylose + D-Glucose 1-phosphate (R02111, EC 2.4.1.1). Catalysed by glycogen phosphorylase: QPC17_06575; 4-alpha-glucanotransferase: malQ (QPC17_06250).
2) D-Glucose 1-phosphate <=> D-Glucose 6-phosphate (R08639, EC 5.4.2.2). Catalysed by phosphoglucomutase: pgm (QPC17_09415).

Guanine ribonucleotide degradation, GMP => Urate (module M00959, partly present):
1) GMP <=> Guanosine. GMP + H2O <=> Guanosine + Orthophosphate (R01227, EC 3.1.3.5). Catalysed by 5'-nucleotidase: QPC17_07780, QPC17_08760; 5'-nucleotidase: QPC17_02750.
2) Guanosine <=> Guanine. Guanosine + Orthophosphate <=> Guanine + alpha-D-Ribose 1-phosphate (R02147, EC 2.4.2.1). Catalysed by purine-nucleoside phosphorylase: QPC17_02615; purine-nucleoside phosphorylase: QPC17_05300; purine-nucleoside/S-methyl-5'-thioadenosine phosphorylase / adenosine deaminase: QPC17_03400.
3) Guanine <=> Xanthine. Reaction R01676.
4) Xanthine <=> Urate. Reaction R02103 or R02107.

Further reactions:
  Propanoyl-CoA <=> (S)-Methylmalonyl-CoA. ATP + Propanoyl-CoA + HCO3- <=> ADP + Orthophosphate + (S)-Methylmalonyl-CoA (R01859, EC 6.4.1.3). Catalysed by acetyl-CoA/propionyl-CoA/long-chain acyl-CoA carboxylase, biotin carboxylase, biotin carboxyl carrier protein: QPC17_02515.
  Pyruvate <=> Phosphoenolpyruvate. ATP + Pyruvate + Orthophosphate <=> AMP + Phosphoenolpyruvate + Diphosphate (R00206, EC 2.7.9.1). Catalysed by pyruvate, orthophosphate dikinase: ppdK (QPC17_07415).
  2-Oxoglutarate <=> L-Glutamate. L-Glutamate + NADP+ + H2O <=> 2-Oxoglutarate + Ammonia + NADPH + H+ (R00248, EC 1.4.1.4). Catalysed by glutamate dehydrogenase (NADP+): gdhA (QPC17_07785).
  D-Erythrose 4-phosphate + Glycerone phosphate <=> Sedoheptulose 1,7-bisphosphate. Sedoheptulose 1,7-bisphosphate <=> Glycerone phosphate + D-Erythrose 4-phosphate (R01829, EC 4.1.2.13). Catalysed by fructose-bisphosphate aldolase, class II: fbaA.
  GTP <=> Formamidopyrimidine nucleoside triphosphate. GTP + H2O <=> Formamidopyrimidine nucleoside triphosphate (R00428, EC 3.5.4.16). Catalysed by GTP cyclohydrolase IA: folE (QPC17_07325).
  Formamidopyrimidine nucleoside triphosphate <=> 2,5-Diaminopyrimidine nucleoside triphosphate. Formamidopyrimidine nucleoside triphosphate + H2O <=> 2,5-Diaminopyrimidine nucleoside triphosphate + Formate (R05046, EC 3.5.4.16). Catalysed by GTP cyclohydrolase IA: folE.
  2,5-Diaminopyrimidine nucleoside triphosphate <=> 2,5-Diamino-6-(5'-triphosphoryl-3',4'-trihydroxy-2'-oxopentyl)-amino-4-oxopyrimidine (R05048, EC 3.5.4.16). Catalysed by GTP cyclohydrolase IA: folE.
  2,5-Diamino-6-(5'-triphosphoryl-3',4'-trihydroxy-2'-oxopentyl)-amino-4-oxopyrimidine <=> 7,8-Dihydroneopterin 3'-triphosphate. 7,8-Dihydroneopterin 3'-triphosphate + H2O <=> 2,5-Diamino-6-(5'-triphosphoryl-3',4'-trihydroxy-2'-oxopentyl)-amino-4-oxopyrimidine (R04639, EC 3.5.4.16). Catalysed by GTP cyclohydrolase IA: folE.
  7,8-Dihydroneopterin <=> 6-(Hydroxymethyl)-7,8-dihydropterin. 7,8-Dihydroneopterin <=> Glycolaldehyde + 6-(Hydroxymethyl)-7,8-dihydropterin (R03504, EC 4.1.2.25). Catalysed by dihydroneopterin aldolase / 2-amino-4-hydroxy-6-hydroxymethyldihydropteridine diphosphokinase: folK (QPC17_07315).
  6-(Hydroxymethyl)-7,8-dihydropterin <=> 6-Hydroxymethyl-7,8-dihydropterin diphosphate. ATP + 6-(Hydroxymethyl)-7,8-dihydropterin <=> AMP + 6-Hydroxymethyl-7,8-dihydropterin diphosphate (R03503, EC 2.7.6.3). Catalysed by dihydroneopterin aldolase / 2-amino-4-hydroxy-6-hydroxymethyldihydropteridine diphosphokinase: folK.
  6-(Hydroxymethyl)-7,8-dihydropterin <=> Dihydropteroate. 6-(Hydroxymethyl)-7,8-dihydropterin + 4-Aminobenzoate <=> Dihydropteroate + H2O (R03066, EC 2.5.1.15). Catalysed by dihydropteroate synthase: folP (QPC17_07320).
  6-Hydroxymethyl-7,8-dihydropterin diphosphate <=> Dihydropteroate. 6-Hydroxymethyl-7,8-dihydropterin diphosphate + 4-Aminobenzoate <=> Diphosphate + Dihydropteroate (R03067, EC 2.5.1.15). Catalysed by dihydropteroate synthase: folP.
  Dihydropteroate <=> Dihydrofolate. ATP + Dihydropteroate + L-Glutamate <=> ADP + Orthophosphate + Dihydrofolate (R02237, EC 6.3.2.12, 6.3.2.17). Catalysed by dihydrofolate synthase / folylpolyglutamate synthase: QPC17_02870.
  5'-Methylthioadenosine <=> 5-Methylthio-D-ribose. 5'-Methylthioadenosine + H2O <=> Adenine + 5-Methylthio-D-ribose (R01401, EC 3.2.2.9). Catalysed by adenosylhomocysteine nucleosidase: mtnN.
  5'-Methylthioadenosine <=> S-Methyl-5-thio-D-ribose 1-phosphate. 5'-Methylthioadenosine + Orthophosphate <=> Adenine + S-Methyl-5-thio-D-ribose 1-phosphate (R01402, EC 2.4.2.28). Catalysed by purine-nucleoside/S-methyl-5'-thioadenosine phosphorylase / adenosine deaminase: QPC17_03400.
  Dolichyl phosphate D-mannose + [Protein]-L-serine <=> (Man)1 (Ser/Thr)1. Dolichyl phosphate D-mannose + [Protein]-L-serine <=> Dolichyl phosphate + G13027 (R07620, EC 2.4.1.109). Catalysed by dolichyl-phosphate-mannose-protein mannosyltransferase: QPC17_00890.
  Isochorismate <=> 2-Succinyl-5-enolpyruvyl-6-hydroxy-3-cyclohexene-1-carboxylate. Isochorismate + 2-Oxoglutarate <=> 2-Succinyl-5-enolpyruvyl-6-hydroxy-3-cyclohexene-1-carboxylate + CO2 (R08165, EC 2.2.1.9). Catalysed by 2-succinyl-5-enolpyruvyl-6-hydroxy-3-cyclohexene-1-carboxylate synthase: menD (QPC17_07120).
  L-2-Aminoadipate <=> 2-Oxoadipate. L-2-Aminoadipate + 2-Oxoglutarate <=> 2-Oxoadipate + L-Glutamate (R01939, EC 2.6.1.39). Catalysed by 2-aminoadipate transaminase: QPC17_08825.
  Glycine <=> L-Serine. 5,10-Methylenetetrahydrofolate + Glycine + H2O <=> Tetrahydrofolate + L-Serine (R00945, EC 2.1.2.1). Catalysed by glycine hydroxymethyltransferase: glyA (QPC17_02545).
  L-Glutamate <=> L-Glutamyl-tRNA(Glu). tRNA(Glu) + L-Glutamate + ATP <=> L-Glutamyl-tRNA(Glu) + Diphosphate + AMP (R05578, EC 6.1.1.17). Catalysed by glutamyl-tRNA synthetase: gltX (QPC17_05755), gluQRS (QPC17_07885).
  Protoporphyrin <=> Heme. Protoporphyrin + Fe2+ <=> Heme + 2 H+ (R00310, EC 4.98.1.1). Catalysed by protoporphyrin/coproporphyrin ferrochelatase: hemH (QPC17_09040), hemH (QPC17_09525).
  Glyoxylate + L-Glutamate <=> 2-Oxoglutarate + Glycine. Glycine + 2-Oxoglutarate <=> Glyoxylate + L-Glutamate (R00372, EC 2.6.1.-). Catalysed by 2-aminoadipate transaminase: QPC17_08825.
  Glyoxylate <=> Glycine. L-Alanine + Glyoxylate <=> Pyruvate + Glycine (R00369, EC 2.6.1.-). Catalysed by 2-aminoadipate transaminase: QPC17_08825.
  Glycine <=> Ammonia. Glycine + Tetrahydrofolate + NAD+ <=> 5,10-Methylenetetrahydrofolate + Ammonia + CO2 + NADH + H+ (R01221, EC 1.4.1.27). Catalysed by dihydrolipoyl dehydrogenase: lpdA.
  D-Ribulose 1-phosphate <=> Glycerone phosphate. D-Ribulose 1-phosphate <=> Glycerone phosphate + Glycolaldehyde (R12696, EC 4.1.2.17). Catalysed by L-fuculose-phosphate aldolase: QPC17_05710.
  Riboflavin <=> FMN. ATP + Riboflavin <=> ADP + FMN (R00549, EC 2.7.1.26). Catalysed by riboflavin kinase / FMN adenylyltransferase: QPC17_03165.
  FMN <=> FAD. ATP + FMN <=> Diphosphate + FAD (R00161, EC 2.7.7.2). Catalysed by riboflavin kinase / FMN adenylyltransferase: QPC17_03165.
  Thiamin monophosphate <=> Thiamin diphosphate. ATP + Thiamin monophosphate <=> ADP + Thiamin diphosphate (R00617, EC 2.7.4.16). Catalysed by thiamine-monophosphate kinase: thiL (QPC17_05630).
  Demethylmenaquinol <=> Menaquinol. Demethylmenaquinol + S-Adenosyl-L-methionine <=> Menaquinol + S-Adenosyl-L-homocysteine (R09736, EC 2.1.1.163). Catalysed by demethylmenaquinone methyltransferase / 2-methoxy-6-polyprenyl-1,4-benzoquinol methylase: QPC17_07100.
  2-Methoxy-6-all-trans-polyprenyl-1,4-benzoquinol <=> 5-Methoxy-2-methyl-3-(all-trans-polyprenyl)benzene-1,4-diol. S-Adenosyl-L-methionine + 2-Methoxy-6-all-trans-polyprenyl-1,4-benzoquinol <=> S-Adenosyl-L-homocysteine + 5-Methoxy-2-methyl-3-(all-trans-polyprenyl)benzene-1,4-diol (R09737, EC 2.1.1.201). Catalysed by demethylmenaquinone methyltransferase / 2-methoxy-6-polyprenyl-1,4-benzoquinol methylase: QPC17_07100.
  N-Succinyl-2-L-amino-6-oxoheptanedioate <=> N-Succinyl-LL-2,6-diaminoheptanedioate. N-Succinyl-LL-2,6-diaminoheptanedioate + 2-Oxoglutarate <=> N-Succinyl-2-L-amino-6-oxoheptanedioate + L-Glutamate (R04475, EC 2.6.1.17). Catalysed by acetylornithine/N-succinyldiaminopimelate aminotransferase: QPC17_04975.
  Coproporphyrin III <=> Fe-coproporphyrin III. Fe-coproporphyrin III + 2 H+ <=> Coproporphyrin III + Fe2+ (R11329, EC 4.99.1.9). Catalysed by protoporphyrin/coproporphyrin ferrochelatase: hemH.
  Nicotinate D-ribonucleotide <=> Deamino-NAD+. ATP + Nicotinate D-ribonucleotide <=> Diphosphate + Deamino-NAD+ (R03005, EC 2.7.7.18). Catalysed by nicotinate-nucleotide adenylyltransferase: nadD (QPC17_05485).
  Deamino-NAD+ <=> NAD+. ATP + Deamino-NAD+ + Ammonia <=> AMP + Diphosphate + NAD+ (R00189, EC 6.3.1.5). Catalysed by NAD+ synthase: nadE (QPC17_05860).
  (Z)-But-2-ene-1,2,3-tricarboxylate <=> (2S,3R)-3-Hydroxybutane-1,2,3-tricarboxylate. (2S,3R)-3-Hydroxybutane-1,2,3-tricarboxylate <=> (Z)-But-2-ene-1,2,3-tricarboxylate + H2O (R04425, EC 4.2.1.99). Catalysed by aconitate hydratase A / 2-methylisocitrate dehydratase: acnA.
  L-Leucine <=> 4-Methyl-2-oxopentanoate. L-Leucine + 2-Oxoglutarate <=> 4-Methyl-2-oxopentanoate + L-Glutamate (R01090, EC 2.6.1.42). Catalysed by branched-chain amino acid aminotransferase: QPC17_06340.
  D-Fructose 6-phosphate <=> D-Mannose 6-phosphate. D-Mannose 6-phosphate <=> D-Fructose 6-phosphate (R00772, EC 5.3.1.8). Catalysed by mannose-6-phosphate isomerase: manA (QPC17_00380).
  Oxaloacetate <=> L-Aspartate. L-Aspartate + 2-Oxoglutarate <=> Oxaloacetate + L-Glutamate (R00355, EC 2.6.1.1). Catalysed by aspartate aminotransferase: QPC17_01860.
  Indoleglycerol phosphate <=> Indole. Indoleglycerol phosphate <=> Indole + D-Glyceraldehyde 3-phosphate (R02340, EC 4.2.1.20). Catalysed by tryptophan synthase alpha chain: trpA; tryptophan synthase beta chain: trpB.
  2-Oxo-3-hydroxy-4-phosphobutanoate <=> O-Phospho-4-hydroxy-L-threonine. O-Phospho-4-hydroxy-L-threonine + 2-Oxoglutarate <=> 2-Oxo-3-hydroxy-4-phosphobutanoate + L-Glutamate (R05085, EC 2.6.1.52). Catalysed by phosphoserine aminotransferase: serC.
  2-Dehydro-3-deoxy-6-phospho-D-gluconate <=> D-Glyceraldehyde 3-phosphate + Pyruvate (R05605, EC 4.1.2.14). Catalysed by 2-dehydro-3-deoxyphosphogluconate aldolase / (4S)-4-hydroxy-2-oxoglutarate aldolase: eda (QPC17_09220).
  Thiamin monophosphate <=> Thiamine. Thiamin monophosphate + H2O <=> Thiamine + Orthophosphate (R02135, EC 3.1.3.100). Catalysed by ribosome biogenesis GTPase / thiamine phosphate phosphatase: rsgA (QPC17_06960).
  L-Glutamine <=> Carbamoyl phosphate. 2 ATP + L-Glutamine + HCO3- + H2O <=> 2 ADP + Orthophosphate + L-Glutamate + Carbamoyl phosphate (R00575, EC 6.3.5.5). Catalysed by carbamoyl-phosphate synthase large subunit: carB (QPC17_04235).
  N-Carbamoyl-L-aspartate <=> (S)-Dihydroorotate. (S)-Dihydroorotate + H2O <=> N-Carbamoyl-L-aspartate (R01993, EC 3.5.2.3). Catalysed by dihydroorotase: QPC17_07950.
  Orotidine 5'-phosphate <=> UMP. Orotidine 5'-phosphate <=> UMP + CO2 (R00965, EC 4.1.1.23). Catalysed by orotidine-5'-phosphate decarboxylase: pyrF (QPC17_07945).
  L-Threonine <=> 2-Oxobutanoate. L-Threonine <=> 2-Oxobutanoate + Ammonia (R00996, EC 4.3.1.19). Catalysed by threonine dehydratase: ilvA (QPC17_08705).
  Very-long-chain acyl-CoA <=> Very-long-chain alpha-carboxyacyl-CoA. ATP + Very-long-chain acyl-CoA + HCO3- <=> ADP + Orthophosphate + Very-long-chain alpha-carboxyacyl-CoA (R13256, EC 6.4.1.-). Catalysed by acetyl-CoA/propionyl-CoA/long-chain acyl-CoA carboxylase, biotin carboxylase, biotin carboxyl carrier protein: QPC17_02515.
  (2R)-3-Sulfolactate <=> 3-Sulfopyruvate. (2R)-3-Sulfolactate + NAD+ <=> 3-Sulfopyruvate + NADH + H+ (R07136, EC 1.1.1.37). Catalysed by malate dehydrogenase: QPC17_02435.
  D-Glucuronate <=> D-Fructuronate (R01482, EC 5.3.1.12). Catalysed by glucuronate isomerase: uxaC (QPC17_09370).
  L-Tyrosine <=> 3-(4-Hydroxyphenyl)pyruvate. L-Tyrosine + 2-Oxoglutarate <=> 3-(4-Hydroxyphenyl)pyruvate + L-Glutamate (R00734, EC 2.6.1.1, 2.6.1.9). Catalysed by aspartate aminotransferase: QPC17_01860; histidinol-phosphate aminotransferase: QPC17_05100, QPC17_09465.
  D-Galacturonate <=> D-Tagaturonate (R01983, EC 5.3.1.12). Catalysed by glucuronate isomerase: uxaC.
  L-Serine <=> Pyruvate. L-Serine <=> Pyruvate + Ammonia (R00220, EC 4.3.1.17, 4.3.1.19). Catalysed by L-serine dehydratase: QPC17_04020; threonine dehydratase: ilvA.
  L-Glutamate + L-Cysteine <=> gamma-L-Glutamyl-L-cysteine. ATP + L-Glutamate + L-Cysteine <=> ADP + Orthophosphate + gamma-L-Glutamyl-L-cysteine (R00894, EC 6.3.2.2). Catalysed by glutamate---cysteine ligase / carboxylate-amine ligase: QPC17_04645.
  S-Adenosyl-L-methionine <=> S-Adenosyl-L-homocysteine. S-Adenosyl-L-methionine + DNA cytosine <=> S-Adenosyl-L-homocysteine + 5-Methylcytosine in DNA (R04858, EC 2.1.1.37). Catalysed by DNA (cytosine-5)-methyltransferase 1: QPC17_06045.
  (S)-1-Pyrroline-5-carboxylate <=> L-Proline. L-Proline + NADP+ <=> (S)-1-Pyrroline-5-carboxylate + NADPH + H+ (R01251, EC 1.5.1.2). Catalysed by pyrroline-5-carboxylate reductase: proC (QPC17_02845).
  Dihydrolipoylprotein <=> Lipoylprotein. Dihydrolipoylprotein + NAD+ <=> Lipoylprotein + NADH + H+ (R03815, EC 1.8.1.4). Catalysed by dihydrolipoyl dehydrogenase: lpdA.
  1-Acyl-sn-glycerol 3-phosphate <=> Phosphatidate. Phosphatidate + CoA <=> 1-Acyl-sn-glycerol 3-phosphate + Acyl-CoA (R02241, EC 2.3.1.51). Catalysed by 1-acyl-sn-glycerol-3-phosphate acyltransferase: QPC17_00340.
  (S)-1-Pyrroline-5-carboxylate <=> L-Proline. L-Proline + NAD+ <=> (S)-1-Pyrroline-5-carboxylate + NADH + H+ (R01248, EC 1.5.1.2). Catalysed by pyrroline-5-carboxylate reductase: proC.
  Prephenate <=> Phenylpyruvate. Prephenate <=> Phenylpyruvate + H2O + CO2 (R01373, EC 4.2.1.51). Catalysed by prephenate dehydratase: pheA (QPC17_08525).
  Phenylpyruvate <=> L-Phenylalanine. L-Phenylalanine + 2-Oxoglutarate <=> Phenylpyruvate + L-Glutamate (R00694, EC 2.6.1.1, 2.6.1.9). Catalysed by aspartate aminotransferase: QPC17_01860; histidinol-phosphate aminotransferase: QPC17_05100, QPC17_09465.
  alpha-D-Glucose 6-phosphate <=> D-Glucose 1-phosphate. D-Glucose 1-phosphate <=> alpha-D-Glucose 6-phosphate (R00959, EC 5.4.2.2). Catalysed by phosphoglucomutase: pgm.
  Phosphatidate <=> CDP-diacylglycerol. CTP + Phosphatidate <=> Diphosphate + CDP-diacylglycerol (R01799, EC 2.7.7.41). Catalysed by phosphatidate cytidylyltransferase: QPC17_03055.
  L-Arogenate <=> L-Phenylalanine. L-Arogenate <=> L-Phenylalanine + H2O + CO2 (R00691, EC 4.2.1.51). Catalysed by prephenate dehydratase: pheA.
  Nitrite <=> Ammonia. Ammonia + 2 H2O + 6 Ferricytochrome c <=> Nitrite + 6 Ferrocytochrome c + 6 H+ (R05712, EC 1.7.2.2). Catalysed by nitrite reductase (cytochrome c-552): QPC17_05615; cytochrome c nitrite reductase small subunit: nrfH (QPC17_05620).
  UDP-N-acetyl-alpha-D-glucosamine <=> UDP-N-acetyl-D-mannosamine (R00420, EC 5.1.3.14). Catalysed by UDP-N-acetylglucosamine 2-epimerase (non-hydrolysing): wecB (QPC17_01620).
  Hexadecanoic acid <=> Palmitoyl-CoA. ATP + Hexadecanoic acid + CoA <=> AMP + Palmitoyl-CoA + Diphosphate (R01280, EC 6.2.1.3). Catalysed by long-chain-fatty-acid---CoA ligase: QPC17_02830, QPC17_03300, QPC17_05770.
  Ubiquinone + NADH + H+ => Ubiquinol + NAD+. Ubiquinone + NADH + H+ + 4 H+ <=> Ubiquinol + NAD+ + 4 H+ (R11945, EC 7.1.1.2). Catalysed by NADH-quinone oxidoreductase subunit A: ndhC (QPC17_07090); NADH-quinone oxidoreductase subunit E: nuoE (QPC17_07070); NADH-quinone oxidoreductase subunit F: nuoF (QPC17_07065); NADH-quinone oxidoreductase subunit H: nuoH (QPC17_07055); NADH-quinone oxidoreductase subunit I: nuoI (QPC17_07050); NADH-quinone oxidoreductase subunit K: nuoK (QPC17_07040); NADH-quinone oxidoreductase subunit L: nuoL (QPC17_07035); NADH-quinone oxidoreductase subunit N: nuoN (QPC17_07025).
  D-Ribose 5-phosphate <=> 5-Phospho-alpha-D-ribose 1-diphosphate. ATP + D-Ribose 5-phosphate <=> AMP + 5-Phospho-alpha-D-ribose 1-diphosphate (R01049, EC 2.7.6.1). Catalysed by ribose-phosphate pyrophosphokinase: QPC17_00970.
  D-Ribose 5-phosphate + D-Glyceraldehyde 3-phosphate + L-Glutamine <=> Pyridoxal phosphate. D-Ribose 5-phosphate + D-Glyceraldehyde 3-phosphate + L-Glutamine <=> Pyridoxal phosphate + L-Glutamate + 3 H2O + Orthophosphate (R10089, EC 4.3.3.6). Catalysed by pyridoxal 5'-phosphate synthase pdxS subunit: pdxS (QPC17_05410).
  2-Oxoadipate <=> Glutaryl-CoA. 2-Oxoadipate + CoA + NAD+ <=> Glutaryl-CoA + CO2 + NADH + H+ (R01933, EC 1.2.1.-). Catalysed by dihydrolipoyl dehydrogenase: lpdA.
  Malonyl-[acyl-carrier protein] + Hexadecanoyl-[acp] <=> 3-Oxostearoyl-[acp]. Hexadecanoyl-[acp] + Malonyl-[acyl-carrier protein] <=> 3-Oxostearoyl-[acp] + Acyl-carrier protein + CO2 (R07762, EC 2.3.1.-). Catalysed by fatty acid synthase, bacteria type: QPC17_02525.
  3-Oxostearoyl-[acp] <=> (3R)-3-Hydroxyoctadecanoyl-[acyl-carrier protein]. 3-Oxostearoyl-[acp] + NADPH + H+ <=> (3R)-3-Hydroxyoctadecanoyl-[acyl-carrier protein] + NADP+ (R07763, EC 2.3.1.-). Catalysed by fatty acid synthase, bacteria type: QPC17_02525.
  (3R)-3-Hydroxyoctadecanoyl-[acyl-carrier protein] <=> (2E)-Octadecenoyl-[acp]. (3R)-3-Hydroxyoctadecanoyl-[acyl-carrier protein] <=> (2E)-Octadecenoyl-[acp] + H2O (R07764, EC 2.3.1.-). Catalysed by fatty acid synthase, bacteria type: QPC17_02525.
  (2E)-Octadecenoyl-[acp] <=> Octadecanoyl-[acyl-carrier protein]. (2E)-Octadecenoyl-[acp] + NADH + H+ <=> Octadecanoyl-[acyl-carrier protein] + NAD+ (R07765, EC 2.3.1.-). Catalysed by fatty acid synthase, bacteria type: QPC17_02525.
  CoA <=> Acyl-carrier protein. CoA + Apo-[acyl-carrier protein] <=> Adenosine 3',5'-bisphosphate + Acyl-carrier protein (R01625, EC 2.7.8.7). Catalysed by holo-[acyl-carrier protein] synthase: QPC17_02530.
  Hexadecanoyl-[acp] <=> Palmitoyl-CoA. Hexadecanoyl-[acp] + CoA <=> Palmitoyl-CoA + Acyl-carrier protein (R10700, EC 2.3.1.-). Catalysed by fatty acid synthase, bacteria type: QPC17_02525.
  Propanoyl-CoA <=> Propanoyl phosphate. Propanoyl-CoA + Orthophosphate <=> Propanoyl phosphate + CoA (R00921, EC 2.3.1.8). Catalysed by phosphate acetyltransferase: pta.
  Fumarate <=> L-Aspartate. L-Aspartate <=> Fumarate + Ammonia (R00490, EC 4.3.1.1). Catalysed by aspartate ammonia-lyase: aspA (QPC17_06350).
  L-Glutamate <=> L-Glutamine. L-Glutamine + H2O <=> L-Glutamate + Ammonia (R00256, EC 6.3.5.5). Catalysed by carbamoyl-phosphate synthase large subunit: carB.
  L-Glutamate <=> D-Glutamate (R00260, EC 5.1.1.3). Catalysed by glutamate racemase: murI (QPC17_05810).
  (4R)-4-Hydroxy-2-oxoglutarate <=> L-erythro-4-Hydroxyglutamate. L-erythro-4-Hydroxyglutamate + 2-Oxoglutarate <=> (4R)-4-Hydroxy-2-oxoglutarate + L-Glutamate (R05052, EC 2.6.1.1). Catalysed by aspartate aminotransferase: QPC17_01860.
  Pyruvate <=> Acetyl-CoA. Acetyl-CoA + Formate <=> CoA + Pyruvate (R00212, EC 2.3.1.54). Catalysed by formate C-acetyltransferase: pflB (QPC17_06330).
  Pyruvate <=> (S)-Lactate. (S)-Lactate + NAD+ <=> Pyruvate + NADH + H+ (R00703, EC 1.1.1.27). Catalysed by L-lactate dehydrogenase: QPC17_07740.
  L-Cysteate <=> 3-Sulfopyruvate. L-Cysteate + 2-Oxoglutarate <=> 3-Sulfopyruvate + L-Glutamate (R02433, EC 2.6.1.1). Catalysed by aspartate aminotransferase: QPC17_01860.
  D-Alanine <=> D-Alanyl-D-alanine. ATP + 2 D-Alanine <=> ADP + Orthophosphate + D-Alanyl-D-alanine (R01150, EC 6.3.2.4). Catalysed by D-alanine-D-alanine ligase: QPC17_05640, QPC17_08830.
  3-Sulfinylpyruvate <=> 3-Sulfino-L-alanine. 3-Sulfino-L-alanine + 2-Oxoglutarate <=> 3-Sulfinylpyruvate + L-Glutamate (R02619, EC 2.6.1.1). Catalysed by aspartate aminotransferase: QPC17_01860.
  Mercaptopyruvate <=> L-Cysteine. L-Cysteine + 2-Oxoglutarate <=> Mercaptopyruvate + Glutamate (R00896, EC 2.6.1.1). Catalysed by aspartate aminotransferase: QPC17_01860.
  Phosphoenolpyruvate <=> Pyruvate. Nucleoside triphosphate + Pyruvate <=> NDP + Phosphoenolpyruvate (R02320, EC 2.7.1.40). Catalysed by pyruvate kinase: pyk.
  2-Oxoglutarate <=> Succinyl-CoA. 2-Oxoglutarate + CoA + NAD+ <=> Succinyl-CoA + CO2 + NADH + H+ (R08549, EC 1.2.1.105). Catalysed by dihydrolipoyl dehydrogenase: lpdA; multifunctional 2-oxoglutarate metabolism enzyme: QPC17_06870.
  Itaconate <=> Itaconyl-CoA. ATP + Itaconate + CoA <=> ADP + Orthophosphate + Itaconyl-CoA (R02404, EC 6.2.1.5). Catalysed by succinyl-CoA synthetase alpha subunit: sucD; succinyl-CoA synthetase beta subunit: sucC.
  D-Fructose 6-phosphate <=> D-Fructose 1,6-bisphosphate. Diphosphate + D-Fructose 6-phosphate <=> Orthophosphate + D-Fructose 1,6-bisphosphate (R00764, EC 2.7.1.90). Catalysed by diphosphate-dependent phosphofructokinase: QPC17_03820; ATP-dependent phosphofructokinase / diphosphate-dependent phosphofructokinase: QPC17_04380.
  GTP <=> Guanosine 3'-diphosphate 5'-triphosphate. ATP + GTP <=> AMP + Guanosine 3'-diphosphate 5'-triphosphate (R00429, EC 2.7.6.5). Catalysed by GTP diphosphokinase / guanosine-3',5'-bis(diphosphate) 3'-diphosphatase: QPC17_04095.
  Guanosine 3'-diphosphate 5'-triphosphate <=> Guanosine 3',5'-bis(diphosphate). Guanosine 3'-diphosphate 5'-triphosphate + H2O <=> Guanosine 3',5'-bis(diphosphate) + Orthophosphate (R03409, EC 3.6.1.11, 3.6.1.40). Catalysed by exopolyphosphatase / guanosine-5'-triphosphate,3'-diphosphate pyrophosphatase: QPC17_01010.
  Guanosine 3',5'-bis(diphosphate) <=> GDP. Guanosine 3',5'-bis(diphosphate) + H2O <=> GDP + Diphosphate (R00336, EC 3.1.7.2). Catalysed by GTP diphosphokinase / guanosine-3',5'-bis(diphosphate) 3'-diphosphatase: QPC17_04095.
  GDP <=> GTP. GTP + Pyruvate <=> GDP + Phosphoenolpyruvate (R00430, EC 2.7.1.40). Catalysed by pyruvate kinase: pyk.
  GTP <=> 3',5'-Cyclic GMP. GTP <=> 3',5'-Cyclic GMP + Diphosphate (R00434, EC 4.6.1.1). Catalysed by adenylate cyclase: QPC17_01525.
  Guanine <=> GMP. GMP + Diphosphate <=> Guanine + 5-Phospho-alpha-D-ribose 1-diphosphate (R01229, EC 2.4.2.8). Catalysed by hypoxanthine phosphoribosyltransferase: hpt (QPC17_07335).
  Xanthine <=> Xanthosine 5'-phosphate. Xanthosine 5'-phosphate + Diphosphate <=> Xanthine + 5-Phospho-alpha-D-ribose 1-diphosphate (R02142, EC 2.4.2.8). Catalysed by hypoxanthine phosphoribosyltransferase: hpt.
  Xanthosine 5'-phosphate <=> Xanthosine. Xanthosine 5'-phosphate + H2O <=> Xanthosine + Orthophosphate (R02719, EC 3.1.3.5). Catalysed by 5'-nucleotidase: QPC17_07780, QPC17_08760; 5'-nucleotidase: QPC17_02750.
  Xanthosine <=> Xanthine. Xanthosine + Orthophosphate <=> Xanthine + alpha-D-Ribose 1-phosphate (R02297, EC 2.4.2.1). Catalysed by purine-nucleoside phosphorylase: QPC17_02615; purine-nucleoside phosphorylase: QPC17_05300.
  dGTP <=> dGMP. dGTP + H2O <=> dGMP + Diphosphate (R01855, EC 3.6.1.-). Catalysed by XTP/dITP diphosphohydrolase: rdgB (QPC17_05795).
  dGTP <=> Deoxyguanosine. dGTP + H2O <=> Deoxyguanosine + Triphosphate (R01856, EC 3.1.5.1). Catalysed by dGTPase: QPC17_03490.
  Deoxyguanosine <=> dGMP. dGMP + H2O <=> Deoxyguanosine + Orthophosphate (R01968, EC 3.1.3.5). Catalysed by 5'-nucleotidase: QPC17_07780, QPC17_08760; 5'-nucleotidase: QPC17_02750.
  Deoxyguanosine <=> Guanine. Deoxyguanosine + Orthophosphate <=> Guanine + 2-Deoxy-D-ribose 1-phosphate (R01969, EC 2.4.2.1). Catalysed by purine-nucleoside phosphorylase: QPC17_02615; purine-nucleoside phosphorylase: QPC17_05300.
  GTP <=> dGTP. GTP + Formate <=> dGTP + CO2 + H2O (R11633, EC 1.1.98.6). Catalysed by ribonucleoside-triphosphate reductase (formate): nrdD (QPC17_09190).
  Tetrahydrofolate <=> 10-Formyltetrahydrofolate. 10-Formyltetrahydrofolate + H2O <=> Formate + Tetrahydrofolate (R00944, EC 3.5.1.10). Catalysed by formyltetrahydrofolate deformylase: purU (QPC17_02540).
  Tetrahydrofolate <=> 10-Formyltetrahydrofolate. L-Methionyl-tRNA + 10-Formyltetrahydrofolate <=> Tetrahydrofolate + N-Formylmethionyl-tRNA (R03940, EC 2.1.2.9). Catalysed by methionyl-tRNA formyltransferase: fmt (QPC17_04270).
  Tetrahydrofolate <=> 5,10-Methenyltetrahydrofolate. 5'-Phosphoribosylglycinamide + 5,10-Methenyltetrahydrofolate + H2O <=> 5'-Phosphoribosyl-N-formylglycinamide + Tetrahydrofolate (R04326, EC 2.1.2.2). Catalysed by phosphoribosylglycinamide formyltransferase 1: purN.
  L-Methionine <=> Methanethiol. O-Acetyl-L-homoserine + Methanethiol <=> L-Methionine + Acetate (R00651, EC 2.5.1.49). Catalysed by O-acetylhomoserine (thiol)-lyase: QPC17_00885.
  Adenosine <=> Adenine. Adenosine + Orthophosphate <=> Adenine + alpha-D-Ribose 1-phosphate (R01561, EC 2.4.2.1). Catalysed by purine-nucleoside phosphorylase: QPC17_02615; purine-nucleoside phosphorylase: QPC17_05300; purine-nucleoside/S-methyl-5'-thioadenosine phosphorylase / adenosine deaminase: QPC17_03400.
  AMP <=> Adenine. AMP + Diphosphate <=> Adenine + 5-Phospho-alpha-D-ribose 1-diphosphate (R00190, EC 2.4.2.7). Catalysed by adenine phosphoribosyltransferase: QPC17_04090.
  ATP <=> 3',5'-Cyclic AMP. ATP <=> 3',5'-Cyclic AMP + Diphosphate (R00089, EC 4.6.1.1). Catalysed by adenylate cyclase: QPC17_01525.
  dATP <=> dADP. dATP + Pyruvate <=> dADP + Phosphoenolpyruvate (R01138, EC 2.7.1.40). Catalysed by pyruvate kinase: pyk.
  dADP <=> dAMP. ATP + dAMP <=> ADP + dADP (R01547, EC 2.7.4.3). Catalysed by adenylate kinase: QPC17_02060.
  dAMP <=> Deoxyadenosine. dAMP + H2O <=> Deoxyadenosine + Orthophosphate (R02088, EC 3.1.3.5). Catalysed by 5'-nucleotidase: QPC17_07780, QPC17_08760; 5'-nucleotidase: QPC17_02750.
  Deoxyadenosine <=> Deoxyinosine. Deoxyadenosine + H2O <=> Deoxyinosine + Ammonia (R02556, EC 3.5.4.4). Catalysed by adenosine deaminase: QPC17_01850.
  Deoxyadenosine <=> Adenine. Deoxyadenosine + Orthophosphate <=> Adenine + 2-Deoxy-D-ribose 1-phosphate (R02557, EC 2.4.2.1). Catalysed by purine-nucleoside phosphorylase: QPC17_02615; purine-nucleoside phosphorylase: QPC17_05300.
  ATP <=> dATP. ATP + Formate <=> dATP + CO2 + H2O (R11634, EC 1.1.98.6). Catalysed by ribonucleoside-triphosphate reductase (formate): nrdD.
  Dimethyl sulfide <=> Dimethyl sulfoxide. Dimethyl sulfide + Menaquinone + H2O <=> Dimethyl sulfoxide + Menaquinol (R09501, EC 1.8.5.3). Catalysed by anaerobic dimethyl sulfoxide reductase subunit B: dmsB (QPC17_07980), dmsB (QPC17_08010).
